One subsystem of 1896971.0 (lanl/friendlyNets), a genome-scale metabolic model of Azospirillum sp. 47_25: 19 reactions and 12 genes.
The model file names no subsystems; reactions are grouped by the subsystem or pathway that their identifiers have in BiGG, VMH, KEGG or MetaCyc, so a group may be only a fragment of its pathway.

1. phosphoenolpyruvate:D-arabinose-5-phosphate C-(1-carboxyvinyl)transferase (phosphate-hydrolysing, 2-carboxy-2-oxoethyl-forming), EC 2.5.1.55, 4.1.2.16
   H2O + Phosphoenolpyruvate + D-Arabinose5-phosphate → 3-Deoxy-D-manno-octulosonate8-phosphate + Phosphate  (cytosol)
   Genes: OLA81383.1

2. 3-Deoxy-D-manno-octulosonate-8-phosphate 8-phosphohydrolase, EC 3.1.3.45
   H2O + 3-Deoxy-D-manno-octulosonate8-phosphate → Phosphate + KDO  (cytosol)

3. CTP:3-deoxy-D-manno-octulosonate cytidylyltransferase, EC 2.7.7.38
   KDO + CTP → CMP-KDO + PPi + H+  (cytosol)
   Genes: OLA79262.1

4. CMP-3-deoxy-D-manno-oct-2-ulosonate:(KDO)-lipid IVA 3-deoxy-D-manno-oct-2-ulosonate transferase, EC 2.4.99.13
   KDO-lipid IV(A) + CMP-KDO ⇌ kdo2-lipid iva + CMP + H+  (cytosol)
   Genes: OLA81121.1

5. Endotoxin Synthesis (lauroyl transferase), EC 2.3.1.-, 2.3.1.241
   kdo2-lipid iva + Dodecanoyl-ACP → Lauroyl-KDO2-lipid IV(A) + ACP  (cytosol)

6. Endotoxin Synthesis (myristoyl transferase), EC 2.3.1.-
   Lauroyl-KDO2-lipid IV(A) + Myristoyl-ACP → kdo2-lipid a + ACP  (cytosol)

7. CMP-3-deoxy-D-manno-oct-2-ulosonate:lipid IVA 3-deoxy-D-manno-oct-2-ulosonate transferase, EC 2.4.99.12
   CMP-KDO + Lipid IV(A) ⇌ CMP + H+ + KDO-lipid IV(A)  (cytosol)
   Genes: OLA81121.1

8. (R)-3-Hydroxytetradecanoly-[acyl-carrier-protein]:UDP-N-acetyl-glucosamine 3-O-(3-hydroxytetradecanoyl)transferase, EC 2.3.1.129
   UDP-N-acetylglucosamine + H+ + HMA → UDP-3-O-(beta-hydroxymyristoyl)-N-acetylglucosamine + ACP  (cytosol)
   Genes: OLA80674.1 or OLA78840.1

9. UDP-3-O-[(3R)-3-hydroxymyristoyl]-N-acetylglucosamine amidohydrolase, EC 3.5.1.108
   UDP-3-O-(beta-hydroxymyristoyl)-N-acetylglucosamine + H2O ⇌ Acetate + UDP-3-O-(beta-hydroxymyristoyl)-D-glucosamine  (cytosol)
   Genes: OLA82059.1

10. (3R)-3-hydroxymyristoyl-[acyl-carrier protein]:UDP-3-O-[(3R)-3-hydroxymyristoyl]-alpha-D-glucosamine N-acetyltransferase, EC 2.3.1.191
   UDP-3-O-(beta-hydroxymyristoyl)-D-glucosamine + HMA → UDP-2,3-bis(3-hydroxytetradecanoyl)glucosamine + ACP  (cytosol)
   Genes: OLA78836.1

11. UDP-2,3-bis(3-hydroxytetradecanoyl)glucosamine:2,3-bis-(3-hydroxytetradecanoyl)-alpha-D-glucosaminyl-1-phosphate 2,3-bis(3-hydroxytetradecanoyl)-glucosaminyltransferase, EC 2.4.1.182
   UDP-2,3-bis(3-hydroxytetradecanoyl)glucosamine + Lipid X ⇌ UDP + Lipid A disaccharide  (cytosol)
   Genes: OLA78842.1

12. ATP:2,3,2',3'-tetrakis(3-hydroxytetradecanoyl)-D-glucosaminyl-beta-D-1,6-glucosaminyl-alpha-phosphate 4-O'-phosphotransferase, EC 2.7.1.130
   Lipid A disaccharide + ATP → Lipid IV(A) + ADP + H+  (cytosol)
   Genes: OLA81120.1

13. UDP-2,3-bis[(3R)-3-hydroxymyristoyl]-alpha-D-glucosamine 2,3-bis[(3R)-3-hydroxymyristoyl]-beta-D-glucosaminyl 1-phosphate phosphohydrolase, EC 3.6.1.54
   H2O + UDP-2,3-bis(3-hydroxytetradecanoyl)glucosamine → 2 H+ + UMP + Lipid X  (cytosol)
   Genes: OLA78841.1

14. ATP:D-glycero-alpha-D-manno-heptose 7-phosphate 1-phosphotransferase, EC 2.7.1.168
   (5R)-5-[(1R)-1-hydroxy-2-(phosphonatooxy)ethyl]-alpha-D-lyxopyranose + ATP → (5R)-5-[(1R)-1-hydroxy-2-(phosphonatooxy)ethyl]-1-O-phosphonato-alpha-D-lyxopyranose + ADP + H+  (cytosol)
   Genes: OLA81356.1

15. D-glycero-beta-D-manno-heptose-7-phosphate aldose-ketose-isomerase, EC 5.3.1.28
   Sedoheptulose7-phosphate → D-Glycero-D-manno-heptose7-phosphate  (cytosol)

16. ATP:D-glycero-beta-D-manno-heptose 7-phosphate 1-phosphotransferase, EC 2.7.1.167
   D-Glycero-D-manno-heptose7-phosphate + ATP → ADP + H+ + D-Glycero-D-manno-heptose1-7-bisphosphate  (cytosol)

17. D-glycero-beta-D-manno-heptose 1,7-bisphosphate 7-phosphohydrolase, EC 3.1.3.82
   D-Glycero-D-manno-heptose1-7-bisphosphate + H2O → D-Glycero-D-manno-heptose1-phosphate + Phosphate  (cytosol)
   Genes: OLA81357.1

18. ATP:D-glycero-beta-D-manno-heptose 1-phosphate adenylyltransferase, EC 2.7.7.70
   ATP + D-Glycero-D-manno-heptose1-phosphate → ADP-D-glycero-D-manno-heptose + PPi  (cytosol)

19. ADP-D-glycero-D-manno-heptose 6-epimerase, EC 5.1.3.20
   ADP-D-glycero-D-manno-heptose → ADP-L-glycero-D-manno-heptose  (cytosol)

Genes: OLA81120.1, OLA81383.1, OLA81357.1, OLA78842.1, OLA78836.1, OLA82059.1, OLA79262.1, OLA81121.1, OLA80674.1, OLA78840.1, OLA78841.1, OLA81356.1

Subsystem: Lipopolysaccharide biosynthesis